Pentose phosphate pathway in Methylobacterium radiotolerans JCM 2831
Subsystem of KBase model GCF_000019725.1, a genome-scale metabolic model of Methylobacterium radiotolerans JCM 2831. It holds 17 reactions and 26 genes.
The model file names no subsystems; reactions are grouped by the subsystem or pathway that their identifiers have in BiGG, VMH, KEGG or MetaCyc, so a group may be only a fragment of its pathway.

1. ATP:2-dehydro-3-deoxy-D-gluconate 6-phosphotransferase, EC 2.7.1.178, 2.7.1.45
   ATP + 2-keto-3-deoxygluconate <-> ADP + H+ + 2-Keto-3-deoxy-6-phosphogluconate  (cytosol)
   Genes: MRAD2831_RS40225

2. 2-dehydro-3-deoxy-D-gluconate-6-phosphate D-glyceraldehyde-3-phosphate-lyase, EC 4.1.2.-, 4.1.2.14
   2-Keto-3-deoxy-6-phosphogluconate <-> Pyruvate + Glyceraldehyde3-phosphate  (cytosol)
   Genes: eda

3. sedoheptulose-7-phosphate:D-glyceraldehyde-3-phosphate glyceronetransferase, EC 2.2.1.2
   Glyceraldehyde3-phosphate + Sedoheptulose7-phosphate <-> D-fructose-6-phosphate + D-Erythrose4-phosphate  (cytosol)
   Genes: MRAD2831_RS43400

4. 2-deoxy-D-ribose-5-phosphate acetaldehyde-lyase (D-glyceraldehyde-3-phosphate-forming), EC 4.1.2.4
   deoxyribose-5-phosphate <-> Acetaldehyde + Glyceraldehyde3-phosphate  (cytosol)
   Genes: deoC

5. Sedoheptulose-7-phosphate:D-glyceraldehyde-3-phosphate glycolaldehyde transferase, EC 2.2.1.1
   Glyceraldehyde3-phosphate + Sedoheptulose7-phosphate <-> ribose-5-phosphate + D-Xylulose5-phosphate  (cytosol)
   Genes: tkt or MRAD2831_RS46880 or MRAD2831_RS46875

6. D-ribose-5-phosphate aldose-ketose-isomerase, EC 5.3.1.6
   ribose-5-phosphate <-> D-Ribulose5-phosphate  (cytosol)
   Genes: rpiA

7. D-Ribulose-5-phosphate 3-epimerase, EC 5.1.3.1
   D-Ribulose5-phosphate <-> D-Xylulose5-phosphate  (cytosol)
   Genes: rpe

8. D-Xylulose 5-phosphate D-glyceraldehyde-3-phosphate-lyase (adding phosphate; acetyl-phosphate-forming), EC 4.1.2.22, 4.1.2.9
   Phosphate + D-Xylulose5-phosphate -> H2O + Glyceraldehyde3-phosphate + Acetylphosphate  (cytosol)
   Genes: MRAD2831_RS34100 and MRAD2831_RS44930

9. ATP:D-ribose-5-phosphate diphosphotransferase, EC 2.7.6.1
   ATP + ribose-5-phosphate <-> AMP + H+ + PRPP  (cytosol)
   Genes: MRAD2831_RS39315

10. D-Ribose 1,5-phosphomutase, EC 5.4.2.2, 5.4.2.7
   Ribose 1-phosphate <-> ribose-5-phosphate  (cytosol)
   Genes: MRAD2831_RS36065

11. 2-Deoxy-D-ribose 1-phosphate 1,5-phosphomutase, EC 5.4.2.7
   deoxyribose-1-phosphate <-> deoxyribose-5-phosphate  (cytosol)
   Genes: MRAD2831_RS36065

12. beta-D-Glucose-6-phosphate:NADP+ 1-oxoreductase, EC 1.1.1.49
   NADP + beta-D-Glucose 6-phosphate <-> NADPH + H+ + 6-phospho-D-glucono-1-5-lactone  (cytosol)
   Genes: zwf and zwf

13. 6-Phospho-D-glucono-1,5-lactone lactonohydrolase, EC 3.1.1.31
   H2O + 6-phospho-D-glucono-1-5-lactone -> H+ + 6-Phospho-D-gluconate  (cytosol)
   Genes: pgl

14. 6-Phospho-D-gluconate hydro-lyase(2-dehydro-3-deoxy-6-phospho-D-gluconate-forming), EC 4.2.1.12
   6-Phospho-D-gluconate -> H2O + 2-Keto-3-deoxy-6-phosphogluconate  (cytosol)
   Genes: edd

15. 6-Phospho-D-gluconate:NADP+ 2-oxidoreductase (decarboxylating), EC 1.1.1.351, 1.1.1.44
   NADP + 6-Phospho-D-gluconate -> NADPH + CO2 + D-Ribulose5-phosphate  (cytosol)
   Genes: gnd

16. ATP:D-Gluconate 6-phosphotransferase, EC 2.7.1.12
   ATP + GLCN <-> ADP + H+ + 6-Phospho-D-gluconate  (cytosol)
   Genes: MRAD2831_RS50675

17. D-Glucono-1,5-lactone lactonohydrolase, EC 3.1.1.17
   H2O + Gluconolactone -> H+ + GLCN  (cytosol)
   Genes: MRAD2831_RS42480 and MRAD2831_RS61055 and MRAD2831_RS62615 and MRAD2831_RS54205 and MRAD2831_RS58720 and MRAD2831_RS62730 and MRAD2831_RS58850 and MRAD2831_RS34975

Genes: eda, rpiA, edd, MRAD2831_RS40225, rpe, pgl, MRAD2831_RS43400, MRAD2831_RS36065, deoC, MRAD2831_RS39315, gnd, MRAD2831_RS34100, MRAD2831_RS44930, tkt, MRAD2831_RS46880, MRAD2831_RS46875, MRAD2831_RS50675, zwf, MRAD2831_RS42480, MRAD2831_RS61055, MRAD2831_RS62615, MRAD2831_RS54205, MRAD2831_RS58720, MRAD2831_RS62730, MRAD2831_RS58850, MRAD2831_RS34975